One subsystem of Path2Models BMID000000141162, a genome-scale metabolic model of Pseudomonas aeruginosa (strain PA7): 10 reactions and 21 genes.
The model assigns no subsystems; reactions are grouped by the KEGG pathway of their KEGG reaction, so a group may be only a fragment of its pathway. Arrows are two-way because the pipeline did not curate directions.

reaction | equation | compartment | EC | gene rule | PMID
4-Maleylacetoacetate cis-trans-isomerase | 4-maleylacetoacetate <=> 4-fumarylacetoacetate(2-) | intracellular | 5.2.1.2 | PSPA7_2765 or PSPA7_3282 or MetaCyc_GHMY_2765_MONOMER or MetaCyc_GHMY_3282_MONOMER | -
4-fumarylacetoacetate fumarylhydrolase | H2O + 4-fumarylacetoacetate(2-) <=> H(+) + acetoacetate + fumarate(2-) | intracellular | 3.7.1.2 | PSPA7_3281 or MetaCyc_GHMY_3281_MONOMER | -
Homogentisate:oxygen 1,2-oxidoreductase (decyclizing) | H(+) + 4-maleylacetoacetate <=> homogentisate + dioxygen | intracellular | 1.13.11.5 | PSPA7_3280 or MetaCyc_GHMY_3280_MONOMER | -
Phenylacetaldehyde:NAD+ oxidoreductase | H2O + phenylacetaldehyde + NAD(+) <=> 2 H(+) + NADH(2-) + phenylacetate | intracellular | 1.2.1.39, 1.2.1.5 | PSPA7_1028 | -
2-phenylacetamide amidohydrolase | H(+) + H2O + 2-phenylacetamide <=> H(+) + NH4(+) + phenylacetate | intracellular | 3.5.1.4 | PSPA7_0285 or PSPA7_0927 or PSPA7_1764 or PSPA7_4805 or PSPA7_4912 | -
phenylacetonitrile aminohydrolase | 2 H2O + phenylacetonitrile <=> NH4(+) + phenylacetate | intracellular | 3.5.5.1 | PSPA7_3027 | -
R05551 | H2O + acrylamide <=> acrylate + NH4(+) | intracellular | 3.5.1.4, 3.5.1.49 | PSPA7_0285 or PSPA7_0927 or PSPA7_1764 or PSPA7_4805 or PSPA7_4912 or MetaCyc_GHMY_285_MONOMER or MetaCyc_GHMY_927_MONOMER or MetaCyc_GHMY_4804_MONOMER or MetaCyc_GHMY_4911_MONOMER | -
R05509 | acetate + acryloyl-CoA(4-) <=> acrylate + acetyl-CoA(4-) | intracellular | 2.8.3.12 | PSPA7_0312 or PSPA7_0313 | -
Acrylonitrile aminohydrolase | H(+) + 2 H2O + acrylonitrile <=> H(+) + acrylate + NH4(+) | intracellular | 3.5.5.1, 3.5.5.5, 3.5.5.7 | - | -
acrylamide hydro-lyase | H2O + acrylonitrile <=> acrylamide | intracellular | 4.2.1.66, 4.2.1.84 | - | -

Genes: PSPA7_2765, PSPA7_3282, MetaCyc_GHMY_2765_MONOMER, MetaCyc_GHMY_3282_MONOMER, PSPA7_3280, MetaCyc_GHMY_3280_MONOMER, PSPA7_3281, MetaCyc_GHMY_3281_MONOMER, PSPA7_1028, PSPA7_0285, PSPA7_0927, PSPA7_1764, PSPA7_4805, PSPA7_4912, PSPA7_3027, PSPA7_0312, PSPA7_0313, MetaCyc_GHMY_285_MONOMER, MetaCyc_GHMY_927_MONOMER, MetaCyc_GHMY_4804_MONOMER, MetaCyc_GHMY_4911_MONOMER

Subsystem: Styrene degradation